One subsystem of Fusobacterium_nucleatum_subsp._nucleatum_ATCC_25586_SEED_model (yw595/SEED), a genome-scale metabolic model of Fusobacterium nucleatum subsp. nucleatum ATCC 25586: 3 reactions and 2 genes.

reaction | equation | compartment | EC | gene rule | PMID
L-Ornithine carboxy-lyase | Ornithine + H+ => CO2 + Putrescine | cytosol | 4.1.1.17 | peg.1077 | -
L-Arginine carboxy-lyase | L-Arginine + H+ => CO2 + Agmatine | cytosol | 4.1.1.19 | peg.1077 | -
Methylthioadenosine methylthioribohydrolase | H2O + 5-Methylthioadenosine <=> Adenine + 5-Methylthio-D-ribose | cytosol | 3.2.2.9 | peg.1591 | -

Subsystem: Polyamine Metabolism